KBase model GCF_002240355.1: Carotenoid biosynthesis
Organism: Prauserella marina
3 reactions and 3 genes.
The model file names no subsystems; reactions are grouped by the subsystem or pathway that their identifiers have in BiGG, VMH, KEGG or MetaCyc, so a group may be only a fragment of its pathway.

1. Geranylgeranyl-diphosphate:geranylgeranyl-diphosphate geranylgeranyltransferase, EC 2.5.1.32, 2.5.1.99
   2 Geranylgeranyl diphosphate -> PPi + H+ + Prephytoene diphosphate  (cytosol)
   Genes: BAY61_RS14115 and BAY61_RS14120 and BAY61_RS23995

2. prephytoene diphosphate:geranylgeranyl-diphosphate geranylgeranyltransferase, EC 2.5.1.32
   Prephytoene diphosphate -> PPi + H+ + 15-cis-Phytoene  (cytosol)
   Genes: BAY61_RS14115 and BAY61_RS14120 and BAY61_RS23995

3. prephytoene diphosphate:geranylgeranyl-diphosphate geranylgeranyltransferase, EC 2.5.1.32
   Prephytoene diphosphate -> PPi + H+ + Phytoene  (cytosol)
   Genes: BAY61_RS14120 and BAY61_RS14115 and BAY61_RS23995